One subsystem of SRR9274992.asm1 (Gibbons-Lab/2021_microbiome_course_data), a genome-scale metabolic model of an organism or community that the file does not name: 95 reactions and 10 genes.
The model file names no subsystems; reactions are grouped by the subsystem or pathway that their identifiers have in BiGG, VMH, KEGG or MetaCyc, so a group may be only a fragment of its pathway.

1. 2-acyl-glycerophospho-ethanolamine acyltransferase (n-C14:0)
   2-Acyl-sn-glycero-3-phosphoethanolamine (n-C14:0) + ATP + Tetradecanoate (n-C14:0) => AMP + Phosphatidylethanolamine (ditetradecanoyl, n-C14:0) + Diphosphate  (cytosol)
   Genes: k141_2_18

2. 2-acyl-glycerophospho-ethanolamine acyltransferase (n-C16:0), EC 2.3.1.40
   2-Acyl-sn-glycero-3-phosphoethanolamine (n-C16:0) + ATP + Hexadecanoate (n-C16:0) => AMP + Phosphatidylethanolamine (dihexadecanoyl, n-C16:0) + Diphosphate  (cytosol)
   Genes: k141_2_18

3. 2-acyl-glycerophospho-ethanolamine acyltransferase (n-C18:0), EC 2.3.1.40
   2-Acyl-sn-glycero-3-phosphoethanolamine (n-C18:0) + ATP + Octadecanoate (n-C18:0) => AMP + Phosphatidylethanolamine (dioctadecanoyl, n-C18:0) + Diphosphate  (cytosol)
   Genes: k141_2_18

4. 2-acyl-glycerophospho-ethanolamine acyltransferase (n-C18:1)
   2-Acyl-sn-glycero-3-phosphoethanolamine (n-C18:1) + ATP + Octadecenoate (n-C18:1) => AMP + Phosphatidylethanolamine (dioctadec-11-enoyl, n-C18:1) + Diphosphate  (cytosol)
   Genes: k141_2_18

5. 2-acyl-glycerophospho-glycerol acyltransferase (n-C14:0)
   2-Acyl-sn-glycero-3-phosphoglycerol (n-C14:0) + ATP + Tetradecanoate (n-C14:0) => AMP + Phosphatidylglycerol (ditetradecanoyl, n-C14:0) + Diphosphate  (cytosol)
   Genes: k141_2_18

6. 2-acyl-glycerophospho-glycerol acyltransferase (n-C16:0)
   2-Acyl-sn-glycero-3-phosphoglycerol (n-C16:0) + ATP + Hexadecanoate (n-C16:0) => AMP + Phosphatidylglycerol (dihexadecanoyl, n-C16:0) + Diphosphate  (cytosol)
   Genes: k141_2_18

7. Cardiolipin synthase (n-C16:0)
   2 Phosphatidylglycerol (dihexadecanoyl, n-C16:0) <=> Cardiolipin (tetrahexadecanoyl, n-C16:0) + Glycerol  (cytosol)

8. CLS
   CDP-1,2-dihexadecanoylglycerol + Phosphatidylglycerol (dihexadecanoyl, n-C16:0) <=> Cardiolipin (tetrahexadecanoyl, n-C16:0) + CMP + H+  (cytosol)

9. 2-acyl-glycerophospho-glycerol acyltransferase (n-C18:0)
   2-Acyl-sn-glycero-3-phosphoglycerol (n-C18:0) + ATP + Octadecanoate (n-C18:0) => AMP + Phosphatidylglycerol (dioctadecanoyl, n-C18:0) + Diphosphate  (cytosol)
   Genes: k141_2_18

10. 2-acyl-glycerophospho-glycerol acyltransferase (n-C18:1)
   2-Acyl-sn-glycero-3-phosphoglycerol (n-C18:1) + ATP + Octadecenoate (n-C18:1) => AMP + Phosphatidylglycerol (dioctadec-11-enoyl, n-C18:1) + Diphosphate  (cytosol)
   Genes: k141_2_18

11. Acyl-(acyl carrier protein):phosphate acyltransferase (C12:0)
   Dodecanoyl-ACP (n-C12:0ACP) + H+ + Phosphate => Acyl carrier protein + Dodecanoly-phosphate (n-C12:0)  (cytosol)

12. Acylphosphatase (C12:0)
   Dodecanoly-phosphate (n-C12:0) + H2O => Dodecanoate (n-C12:0) + 2 H+ + Phosphate  (cytosol)
   Genes: k141_6_3

13. 2-acyl-glycerophospho-ethanolamine acyltransferase (n-C12:0)
   2-Acyl-sn-glycero-3-phosphoethanolamine (n-C12:0) + ATP + Dodecanoate (n-C12:0) => AMP + Phosphatidylethanolamine (didodecanoyl, n-C12:0) + Diphosphate  (cytosol)
   Genes: k141_2_18

14. 2-acyl-glycerophospho-glycerol acyltransferase (n-C12:0)
   2-Acyl-sn-glycero-3-phosphoglycerol (n-C12:0) + ATP + Dodecanoate (n-C12:0) => AMP + Phosphatidylglycerol (didodecanoyl, n-C12:0) + Diphosphate  (cytosol)
   Genes: k141_2_18

15. Acyl-(acyl carrier protein):phosphate acyltransferase (C14:1)
   H+ + Phosphate + Cis-tetradec-7-enoyl-[acyl-carrier protein] (n-C14:1) => Acyl carrier protein + Tetradecanoyl-phosphate (n-C14:1)  (cytosol)

16. Acylphosphatase (C14:1)
   H2O + Tetradecanoyl-phosphate (n-C14:1) => 2 H+ + Phosphate + Tetradecenoate (n-C14:1)  (cytosol)
   Genes: k141_6_3

17. 2-acyl-glycerophospho-ethanolamine acyltransferase (n-C14:1)
   2-Acyl-sn-glycero-3-phosphoethanolamine (n-C14:1) + ATP + Tetradecenoate (n-C14:1) => AMP + Phosphatidylethanolamine (ditetradec-7-enoyl, n-C14:1) + Diphosphate  (cytosol)
   Genes: k141_2_18

18. 2-acyl-glycerophospho-glycerol acyltransferase (n-C14:1)
   2-Acyl-sn-glycero-3-phosphoglycerol (n-C14:1) + ATP + Tetradecenoate (n-C14:1) => AMP + Phosphatidylglycerol (ditetradec-7-enoyl, n-C14:1) + Diphosphate  (cytosol)
   Genes: k141_2_18

19. Acyl-(acyl carrier protein):phosphate acyltransferase (C16:1)
   H+ + Cis-hexadec-9-enoyl-[acyl-carrier protein] (n-C16:1) + Phosphate => Acyl carrier protein + Hexadecanoyl-phosphate (n-C16:1)  (cytosol)

20. Acylphosphatase (C16:1)
   H2O + Hexadecanoyl-phosphate (n-C16:1) => 2 H+ + Hexadecenoate (n-C16:1) + Phosphate  (cytosol)
   Genes: k141_6_3

21. 2-acyl-glycerophospho-ethanolamine acyltransferase (n-C16:1)
   2-Acyl-sn-glycero-3-phosphoethanolamine (n-C16:1) + ATP + Hexadecenoate (n-C16:1) => AMP + Phosphatidylethanolamine (dihexadec-9enoyl, n-C16:1) + Diphosphate  (cytosol)
   Genes: k141_2_18

22. 2-acyl-glycerophospho-glycerol acyltransferase (n-C16:1)
   2-Acyl-sn-glycero-3-phosphoglycerol (n-C16:1) + ATP + Hexadecenoate (n-C16:1) => AMP + Phosphatidylglycerol (dihexadec-9-enoyl, n-C16:1) + Diphosphate  (cytosol)
   Genes: k141_2_18

23. Aldose reductase (acetol)
   Acetol cytosol + H+ + NADH => (R)-Propane-1,2-diol + NAD+  (cytosol)
   Genes: k141_26_78

24. Diacylglycerol kinase (n-C14:0)
   1,2-Diacyl-sn-glycerol (ditetradecanoyl, n-C14:0) + ATP => ADP + H+ + 1,2-ditetradecanoyl-sn-glycerol 3-phosphate  (cytosol)

25. CDP-diacylglycerol synthetase (n-C14:0), EC 2.7.7.41
   CTP + H+ + 1,2-ditetradecanoyl-sn-glycerol 3-phosphate => CDP-1,2-ditetradecanoylglycerol + Diphosphate  (cytosol)
   Genes: k141_10_39

26. Phosphatidylglycerol synthase (n-C14:0)
   CDP-1,2-ditetradecanoylglycerol + Glycerol 3-phosphate => CMP + H+ + Phosphatidylglycerophosphate (ditetradecanoyl, n-C14:0)  (cytosol)
   Genes: k141_19_38 or k141_49_207

27. Diacylglycerol kinase (n-C14:1)
   1,2-Diacyl-sn-glycerol (ditetradec-7-enoyl, n-C14:1) + ATP => ADP + H+ + 1,2-ditetradec-7-enoyl-sn-glycerol 3-phosphate  (cytosol)

28. CDP-diacylglycerol synthetase (n-C14:1), EC 2.7.7.41
   CTP + H+ + 1,2-ditetradec-7-enoyl-sn-glycerol 3-phosphate => CDP-1,2-ditetradec-7-enoylglycerol + Diphosphate  (cytosol)
   Genes: k141_10_39

29. Phosphatidylglycerol synthase (n-C14:1)
   CDP-1,2-ditetradec-7-enoylglycerol + Glycerol 3-phosphate => CMP + H+ + Phosphatidylglycerophosphate (ditetradec-7-enoyl, n-C14:1)  (cytosol)
   Genes: k141_19_38 or k141_49_207

30. Diacylglycerol kinase (n-C16:0), EC 2.7.1.107
   1,2-Diacyl-sn-glycerol (dihexadecanoyl, n-C16:0) + ATP => ADP + H+ + 1,2-dihexadecanoyl-sn-glycerol 3-phosphate  (cytosol)
   Genes: k141_53_31

31. CDP-diacylglycerol synthetase (n-C16:0), EC 2.7.7.41
   CTP + H+ + 1,2-dihexadecanoyl-sn-glycerol 3-phosphate => CDP-1,2-dihexadecanoylglycerol + Diphosphate  (cytosol)
   Genes: k141_10_39

32. CDPPT160
   CDP-1,2-dihexadecanoylglycerol + Myo-Inositol => CMP + H+ + Phosphatidyl 1D myo inositol  (cytosol)

33. Phosphatidylglycerol synthase (n-C16:0), EC 2.7.8.5
   CDP-1,2-dihexadecanoylglycerol + Glycerol 3-phosphate => CMP + H+ + Phosphatidylglycerophosphate (dihexadecanoyl, n-C16:0)  (cytosol)
   Genes: k141_19_38 or k141_49_207

34. Diacylglycerol kinase (n-C16:1)
   1,2-Diacyl-sn-glycerol (dihexadec-9-enoyl, n-C16:1) + ATP => ADP + H+ + 1,2-dihexadec-9-enoyl-sn-glycerol 3-phosphate  (cytosol)

35. CDP-diacylglycerol synthetase (n-C16:1), EC 2.7.7.41
   CTP + H+ + 1,2-dihexadec-9-enoyl-sn-glycerol 3-phosphate => CDP-1,2-dihexadec-9-enoylglycerol + Diphosphate  (cytosol)
   Genes: k141_10_39

36. Phosphatidylglycerol synthase (n-C16:1), EC 2.7.8.5
   CDP-1,2-dihexadec-9-enoylglycerol + Glycerol 3-phosphate => CMP + H+ + Phosphatidylglycerophosphate (dihexadec-9-enoyl, n-C16:1)  (cytosol)
   Genes: k141_19_38 or k141_49_207

37. Diacylglycerol kinase (n-C18:0)
   1,2-Diacyl-sn-glycerol (dioctadecanoyl, n-C18:0) + ATP => ADP + H+ + 1,2-dioctadecanoyl-sn-glycerol 3-phosphate  (cytosol)

38. CDP-diacylglycerol synthetase (n-C18:0), EC 2.7.7.41
   CTP + H+ + 1,2-dioctadecanoyl-sn-glycerol 3-phosphate => CDP-1,2-dioctadecanoylglycerol + Diphosphate  (cytosol)
   Genes: k141_10_39

39. Phosphatidylglycerol synthase (n-C18:0), EC 2.7.8.5
   CDP-1,2-dioctadecanoylglycerol + Glycerol 3-phosphate => CMP + H+ + Phosphatidylglycerophosphate (dioctadecanoyl, n-C18:0)  (cytosol)
   Genes: k141_19_38 or k141_49_207

40. Diacylglycerol kinase (n-C18:1)
   1,2-Diacyl-sn-glycerol (dioctadec-11-enoyl, n-C18:1) + ATP => ADP + H+ + 1,2-dioctadec-11-enoyl-sn-glycerol 3-phosphate  (cytosol)

41. CDP-diacylglycerol synthetase (n-C18:1), EC 2.7.7.41
   CTP + H+ + 1,2-dioctadec-11-enoyl-sn-glycerol 3-phosphate => CDP-1,2-dioctadec-11-enoylglycerol + Diphosphate  (cytosol)
   Genes: k141_10_39

42. Phosphatidylglycerol synthase (n-C18:1), EC 2.7.8.5
   CDP-1,2-dioctadec-11-enoylglycerol + Glycerol 3-phosphate => CMP + H+ + Phosphatidylglycerophosphate (dioctadec-11-enoyl, n-C18:1)  (cytosol)
   Genes: k141_19_38 or k141_49_207

43. Glycerol 3 phosphate dehydrogenase  NAD, EC 1.1.1.8, 1.1.1.94
   Dihydroxyacetone phosphate + H+ + NADH <=> Glycerol 3-phosphate + NAD+  (cytosol)
   Genes: k141_41_74

44. Glycerol-3-phosphate acyltransferase (C12:0), EC 2.3.1.15
   Dodecanoyl-ACP (n-C12:0ACP) + Glycerol 3-phosphate => 1-dodecanoyl-sn-glycerol 3-phosphate + Acyl carrier protein  (cytosol)

45. 1-tetradecanoyl-sn-glycerol 3-phosphate O-acyltransferase (n-C12:0), EC 2.3.1.51
   1-dodecanoyl-sn-glycerol 3-phosphate + Dodecanoyl-ACP (n-C12:0ACP) => Acyl carrier protein + 1,2-didodecanoyl-sn-glycerol 3-phosphate  (cytosol)
   Genes: k141_51_29

46. CDP-diacylglycerol synthetase (n-C12:0), EC 2.7.7.41
   CTP + H+ + 1,2-didodecanoyl-sn-glycerol 3-phosphate => CDP-1,2-didodecanoylglycerol + Diphosphate  (cytosol)
   Genes: k141_10_39

47. Phosphatidylglycerol synthase (n-C12:0), EC 2.7.8.5
   CDP-1,2-didodecanoylglycerol + Glycerol 3-phosphate => CMP + H+ + Phosphatidylglycerophosphate (didodecanoyl, n-C12:0)  (cytosol)
   Genes: k141_19_38 or k141_49_207

48. Glycerol-3-phosphate acyltransferase (C14:1), EC 2.3.1.15
   Glycerol 3-phosphate + Cis-tetradec-7-enoyl-[acyl-carrier protein] (n-C14:1) => 1-tetradec-7-enoyl-sn-glycerol 3-phosphate + Acyl carrier protein  (cytosol)

49. 1-tetradec-7-enoyl-sn-glycerol 3-phosphate O-acyltransferase (n-C14:1), EC 2.3.1.51
   1-tetradec-7-enoyl-sn-glycerol 3-phosphate + Cis-tetradec-7-enoyl-[acyl-carrier protein] (n-C14:1) => Acyl carrier protein + 1,2-ditetradec-7-enoyl-sn-glycerol 3-phosphate  (cytosol)
   Genes: k141_51_29

50. Glycerol-3-phosphate acyltransferase (C16:1), EC 2.3.1.15
   Glycerol 3-phosphate + Cis-hexadec-9-enoyl-[acyl-carrier protein] (n-C16:1) => 1-hexadec-9-enoyl-sn-glycerol 3-phosphate + Acyl carrier protein  (cytosol)

51. 1-hexadec-7-enoyl-sn-glycerol 3-phosphate O-acyltransferase (n-C16:1), EC 2.3.1.51
   1-hexadec-9-enoyl-sn-glycerol 3-phosphate + Cis-hexadec-9-enoyl-[acyl-carrier protein] (n-C16:1) => Acyl carrier protein + 1,2-dihexadec-9-enoyl-sn-glycerol 3-phosphate  (cytosol)
   Genes: k141_51_29

52. Glycerophosphodiester phosphodiesterase (Glycerophosphocholine), EC 3.1.4.2, 3.1.4.46
   Sn-Glycero-3-phosphocholine + H2O => Choline + Glycerol 3-phosphate + H+  (cytosol)
   Genes: k141_3_39

53. Glycerophosphodiester phosphodiesterase (Glycerophosphoethanolamine), EC 3.1.4.2, 3.1.4.46
   Sn-Glycero-3-phosphoethanolamine + H2O => Ethanolamine + Glycerol 3-phosphate + H+  (cytosol)
   Genes: k141_3_39

54. Glycerophosphodiester phosphodiesterase (Glycerophosphoserine), EC 3.1.4.46
   Glycerophosphoserine + H2O => Glycerol 3-phosphate + H+ + L-Serine  (cytosol)
   Genes: k141_3_39

55. Glycerophosphodiester phosphodiesterase (Glycerophosphoinositol), EC 3.1.4.44
   Sn-Glycero-3-phospho-1-inositol + H2O => Glycerol 3-phosphate + H+ + Myo-Inositol  (cytosol)
   Genes: k141_3_39

56. Lysophospholipase L2 (2-acylglycerophosphoglycerol, n-C14:1)
   2-Acyl-sn-glycero-3-phosphoglycerol (n-C14:1) + H2O => Glycerophosphoglycerol + H+ + Tetradecenoate (n-C14:1)  (cytosol)

57. Glycerophosphodiester phosphodiesterase (Glycerophosphoglycerol), EC 3.1.4.46
   Glycerophosphoglycerol + H2O => Glycerol 3-phosphate + Glycerol + H+  (cytosol)
   Genes: k141_3_39

58. Lysophospholipase L2 (2-acylglycerophosphoglycerol, n-C16:1)
   2-Acyl-sn-glycero-3-phosphoglycerol (n-C16:1) + H2O => Glycerophosphoglycerol + H+ + Hexadecenoate (n-C16:1)  (cytosol)

59. Phosphatidate phosphatase (periplasmic, n-C14:1)
   H2O + 1,2-ditetradec-7-enoyl-sn-glycerol 3-phosphate => 1,2-Diacyl-sn-glycerol (ditetradec-7-enoyl, n-C14:1) + Phosphate  (periplasm)

60. Phosphatidate phosphatase (periplasmic, n-C16:0), EC 3.1.3.4
   H2O + 1,2-dihexadecanoyl-sn-glycerol 3-phosphate => 1,2-Diacyl-sn-glycerol (dihexadecanoyl, n-C16:0) + Phosphate  (periplasm)

61. Phosphatidate phosphatase (periplasmic, n-C16:1)
   H2O + 1,2-dihexadec-9-enoyl-sn-glycerol 3-phosphate => 1,2-Diacyl-sn-glycerol (dihexadec-9-enoyl, n-C16:1) + Phosphate  (periplasm)

62. Phosphatidylglycerol phosphate phosphatase (periplasm, n-C14:0), EC 3.1.3.27
   H2O + Phosphatidylglycerophosphate (didodecanoyl, n-C12:0) => Phosphatidylglycerol (didodecanoyl, n-C12:0) + Phosphate  (periplasm)

63. Phospholipase A1 (phosphatidylglycerol, n-C12:0) (periplasm)
   H2O + Phosphatidylglycerol (didodecanoyl, n-C12:0) => 2-Acyl-sn-glycero-3-phosphoglycerol (n-C12:0) + Dodecanoate (n-C12:0) + H+  (periplasm)

64. Phospholipase A2 (phosphatidylglycerol, n-C12:0) (periplasm)
   H2O + Phosphatidylglycerol (didodecanoyl, n-C12:0) => 1-Acyl-sn-glycero-3-phosphoglycerol (n-C12:0) + Dodecanoate (n-C12:0) + H+  (periplasm)

65. Lysophospholipase L1 (2-acylglycerophosphoglycerol, n-C12:0) (periplasm)
   1-Acyl-sn-glycero-3-phosphoglycerol (n-C12:0) + H2O => Dodecanoate (n-C12:0) + Glycerophosphoglycerol + H+  (periplasm)

66. Phosphatidylglycerol phosphate phosphatase (periplasm, n-C14:0)
   H2O + Phosphatidylglycerophosphate (ditetradecanoyl, n-C14:0) => Phosphatidylglycerol (ditetradecanoyl, n-C14:0) + Phosphate  (periplasm)

67. Cardiolipin synthase (periplasmic, n-C14:0)
   2 Phosphatidylglycerol (ditetradecanoyl, n-C14:0) <=> Cardiolipin (tetratetradecanoyl, n-C14:0) + Glycerol  (periplasm)

68. Cardiolipin hydrolase (periplasm, n-C14:0)
   Cardiolipin (tetratetradecanoyl, n-C14:0) + H2O => H+ + 1,2-ditetradecanoyl-sn-glycerol 3-phosphate + Phosphatidylglycerol (ditetradecanoyl, n-C14:0)  (periplasm)

69. Phosphatidate phosphatase (periplasmic, n-C14:0)
   H2O + 1,2-ditetradecanoyl-sn-glycerol 3-phosphate => 1,2-Diacyl-sn-glycerol (ditetradecanoyl, n-C14:0) + Phosphate  (periplasm)

70. Phospholipase A1 (phosphatidylglycerol, n-C14:0) (periplasm)
   H2O + Phosphatidylglycerol (ditetradecanoyl, n-C14:0) => 2-Acyl-sn-glycero-3-phosphoglycerol (n-C14:0) + H+ + Tetradecanoate (n-C14:0)  (periplasm)

71. Cardiolipin synthase (periplasmic, n-C18:0)
   2 Phosphatidylglycerol (dioctadecanoyl, n-C18:0) <=> Cardiolipin (tetraoctadecanoyl, n-C18:0) + Glycerol  (periplasm)

72. Cardiolipin hydrolase (periplasm, n-C18:0)
   Cardiolipin (tetraoctadecanoyl, n-C18:0) + H2O => H+ + 1,2-dioctadecanoyl-sn-glycerol 3-phosphate + Phosphatidylglycerol (dioctadecanoyl, n-C18:0)  (periplasm)

73. Phosphatidate phosphatase (periplasmic, n-C18:0)
   H2O + 1,2-dioctadecanoyl-sn-glycerol 3-phosphate => 1,2-Diacyl-sn-glycerol (dioctadecanoyl, n-C18:0) + Phosphate  (periplasm)

74. Phospholipase A1 (phosphatidylglycerol, n-C18:0) (periplasm)
   H2O + Phosphatidylglycerol (dioctadecanoyl, n-C18:0) => 2-Acyl-sn-glycero-3-phosphoglycerol (n-C18:0) + H+ + Octadecanoate (n-C18:0)  (periplasm)

75. Cardiolipin synthase (periplasmic, n-C18:1)
   2 Phosphatidylglycerol (dioctadec-11-enoyl, n-C18:1) <=> Cardiolipin (tetraoctadec-11-enoyl, n-C18:1) + Glycerol  (periplasm)

76. Cardiolipin hydrolase (periplasm, n-C18:1)
   Cardiolipin (tetraoctadec-11-enoyl, n-C18:1) + H2O => H+ + 1,2-dioctadec-11-enoyl-sn-glycerol 3-phosphate + Phosphatidylglycerol (dioctadec-11-enoyl, n-C18:1)  (periplasm)

77. Phosphatidate phosphatase (periplasmic, n-C18:1)
   H2O + 1,2-dioctadec-11-enoyl-sn-glycerol 3-phosphate => 1,2-Diacyl-sn-glycerol (dioctadec-11-enoyl, n-C18:1) + Phosphate  (periplasm)

78. Phospholipase A1 (phosphatidylglycerol, n-C18:1) (periplasm)
   H2O + Phosphatidylglycerol (dioctadec-11-enoyl, n-C18:1) => 2-Acyl-sn-glycero-3-phosphoglycerol (n-C18:1) + H+ + Octadecenoate (n-C18:1)  (periplasm)

79. Phosphatidylglycerol phosphate phosphatase (periplasm, n-C14:1)
   H2O + Phosphatidylglycerophosphate (ditetradec-7-enoyl, n-C14:1) => Phosphatidylglycerol (ditetradec-7-enoyl, n-C14:1) + Phosphate  (periplasm)

80. Phospholipase A1 (phosphatidylglycerol, n-C14:1) (periplasm)
   H2O + Phosphatidylglycerol (ditetradec-7-enoyl, n-C14:1) => 2-Acyl-sn-glycero-3-phosphoglycerol (n-C14:1) + H+ + Tetradecenoate (n-C14:1)  (periplasm)

81. Phosphatidylglycerol phosphate phosphatase (periplasm, n-C16:0), EC 3.1.3.27
   H2O + Phosphatidylglycerophosphate (dihexadecanoyl, n-C16:0) => Phosphatidylglycerol (dihexadecanoyl, n-C16:0) + Phosphate  (periplasm)

82. Phospholipase A1 (phosphatidylglycerol, n-C16:0) (periplasm)
   H2O + Phosphatidylglycerol (dihexadecanoyl, n-C16:0) => 2-Acyl-sn-glycero-3-phosphoglycerol (n-C16:0) + H+ + Hexadecanoate (n-C16:0)  (periplasm)

83. Phosphatidylglycerol phosphate phosphatase (periplasm, n-C16:1), EC 3.1.3.27
   H2O + Phosphatidylglycerophosphate (dihexadec-9-enoyl, n-C16:1) => Phosphatidylglycerol (dihexadec-9-enoyl, n-C16:1) + Phosphate  (periplasm)

84. Phospholipase A1 (phosphatidylglycerol, n-C16:1) (periplasm)
   H2O + Phosphatidylglycerol (dihexadec-9-enoyl, n-C16:1) => 2-Acyl-sn-glycero-3-phosphoglycerol (n-C16:1) + H+ + Hexadecenoate (n-C16:1)  (periplasm)

85. Phosphatidylglycerol phosphate phosphatase (periplasm, n-C18:0), EC 3.1.3.27
   H2O + Phosphatidylglycerophosphate (dioctadecanoyl, n-C18:0) => Phosphatidylglycerol (dioctadecanoyl, n-C18:0) + Phosphate  (periplasm)

86. Phosphatidylglycerol phosphate phosphatase (periplasm, n-C18:1), EC 3.1.3.27
   H2O + Phosphatidylglycerophosphate (dioctadec-11-enoyl, n-C18:1) => Phosphatidylglycerol (dioctadec-11-enoyl, n-C18:1) + Phosphate  (periplasm)

87. Phospholipase A1 (phosphatidylethanolamine, n-C12:0) (periplasm)
   H2O + Phosphatidylethanolamine (didodecanoyl, n-C12:0) => 2-Acyl-sn-glycero-3-phosphoethanolamine (n-C12:0) + Dodecanoate (n-C12:0) + H+  (periplasm)

88. Phospholipase A1 (phosphatidylethanolamine, n-C14:0) (periplasm)
   H2O + Phosphatidylethanolamine (ditetradecanoyl, n-C14:0) => 2-Acyl-sn-glycero-3-phosphoethanolamine (n-C14:0) + H+ + Tetradecanoate (n-C14:0)  (periplasm)

89. Phospholipase A1 (phosphatidylethanolamine, n-C14:1) (periplasm)
   H2O + Phosphatidylethanolamine (ditetradec-7-enoyl, n-C14:1) => 2-Acyl-sn-glycero-3-phosphoethanolamine (n-C14:1) + H+ + Tetradecenoate (n-C14:1)  (periplasm)

90. Phospholipase A1 (phosphatidylethanolamine, n-C16:0) (periplasm), EC 3.1.1.32
   H2O + Phosphatidylethanolamine (dihexadecanoyl, n-C16:0) => 2-Acyl-sn-glycero-3-phosphoethanolamine (n-C16:0) + H+ + Hexadecanoate (n-C16:0)  (periplasm)

91. Phospholipase A1 (phosphatidylethanolamine, n-C16:1) (periplasm)
   H2O + Phosphatidylethanolamine (dihexadec-9enoyl, n-C16:1) => 2-Acyl-sn-glycero-3-phosphoethanolamine (n-C16:1) + H+ + Hexadecenoate (n-C16:1)  (periplasm)

92. Phospholipase A1 (phosphatidylethanolamine, n-C18:0) (periplasm), EC 3.1.1.32
   H2O + Phosphatidylethanolamine (dioctadecanoyl, n-C18:0) => 2-Acyl-sn-glycero-3-phosphoethanolamine (n-C18:0) + H+ + Octadecanoate (n-C18:0)  (periplasm)

93. Phospholipase A1 (phosphatidylethanolamine, n-C18:1) (periplasm)
   H2O + Phosphatidylethanolamine (dioctadec-11-enoyl, n-C18:1) => 2-Acyl-sn-glycero-3-phosphoethanolamine (n-C18:1) + H+ + Octadecenoate (n-C18:1)  (periplasm)

94. Phospholipase A2 (phosphatidate, n-C12:0) (periplasm), EC 3.1.1.4
   H2O + 1,2-didodecanoyl-sn-glycerol 3-phosphate => 1-dodecanoyl-sn-glycerol 3-phosphate + Dodecanoate (n-C12:0) + H+  (periplasm)

95. Lysophospholipase L1 (2-acylglycerophosphotidate, n-C12:0) (periplasm), EC 3.1.1.5
   1-dodecanoyl-sn-glycerol 3-phosphate + H2O => Dodecanoate (n-C12:0) + Glycerol 3-phosphate + H+  (periplasm)

Subsystem: Glycerophospholipid metabolism